iJDZ836_nc12v7 (ModelSEED/ModelSEEDDatabase): PWY2T-23,SPHINGOLIPID-SYN-PWY
Organism: Neurospora crassa OR74A
6 reactions and 4 genes.

1. SPHINGANINE-1-PHOSPHATE-ALDOLASE-RXN (SPHINGANINE-1-PHOSPHATE-ALDOLASE-RXN-L2R), EC 4.1.2.27
   sphinganine 1-phosphate => palmitaldehyde + phosphoryl-ethanolamine  (cytosol)
   Genes: NCU06761

2. RXN3O-458 (RXN3O-458-L2R), EC 2.7.1.91
   4-hydroxysphinganine + ATP => phytosphingosine-1-P + ADP + H+  (cytosol)
   Genes: NCU07937

3. RXN3O-504 (RXN3O-504-R2L)
   phytosphingosine-1-P + H2O => 4-hydroxysphinganine + phosphate  (cytosol)
   Genes: NCU03504

4. SPHINGANINE-KINASE-RXN (SPHINGANINE-KINASE-RXN-L2R), EC 2.7.1.91
   sphinganine + ATP => sphinganine 1-phosphate + ADP + H+  (cytosol)
   Genes: NCU07937

5. DHS-PHOSPHATASE-RXN (DHS-PHOSPHATASE-RXN-L2R), EC 3.1.3.-
   sphinganine 1-phosphate + H2O => sphinganine + phosphate  (cytosol)
   Genes: NCU03504

6. RXN3O-1380 (RXN3O-1380-L2R), EC 1.14.-.-
   sphinganine + NADPH + oxygen + H+ => 4-hydroxysphinganine + NADP+ + H2O  (cytosol)
   Genes: NCU06465